One subsystem of ThominisUnknown (maureencarey/paradigm), a genome-scale metabolic model of an organism or community that the file does not name: 4 reactions and 1 gene.
The model file names no subsystems; reactions are grouped by the subsystem or pathway that their identifiers have in BiGG, VMH, KEGG or MetaCyc, so a group may be only a fragment of its pathway.

reaction | equation | compartment | EC | gene rule | PMID
Methylenetetrahydrofolate dehydrogenase (NADP) | 5,10-Methylenetetrahydrofolate + NADP+ <=> 5,10-Methenyltetrahydrofolate + NADPH | cytosol | 1.5.1.5 | - | -
Tetrahydrofolate aminomethyltransferase | H2O + 5,10-Methenyltetrahydrofolate => 5-Formyltetrahydrofolate + H+ | cytosol | 2.1.2.10 | THOM_2625-t26_1-p1 | -
Methenyltetrahydrofolate cyclohydrolase | H2O + 5,10-Methenyltetrahydrofolate <=> 10-Formyltetrahydrofolate + H+ | cytosol | 3.5.4.9 | - | -
Formate-tetrahydrofolate ligase | ATP + Formate + 5,6,7,8-Tetrahydrofolate => 10-Formyltetrahydrofolate + ADP + Phosphate | cytosol | 6.3.4.3 | - | -

Subsystem: Folate Metabolism